Transport, extracellular in an organism or community that the file does not name
Subsystem of 2025-01-21-gap-filled-all-independent (C-CoMP-STC/GEM-mit1002), a genome-scale metabolic model of an organism or community that the file does not name. It holds 12 reactions and 7 genes.
The model file names no subsystems; reactions are grouped by the subsystem or pathway that their identifiers have in BiGG, VMH, KEGG or MetaCyc, so a group may be only a fragment of its pathway.

reaction | equation | compartment | EC | gene rule | PMID
rxn05654_c0: Transport of succinate, extracellular | Succinate [extracellular space] + H+ [extracellular space] ⇌ Succinate [cytosol] + H+ [cytosol] | several | 2.A.56.-.- | 2342_gene | -
rxn05317_c0: Transport of deoxyadenosine, extracellular | H+ [extracellular space] + Deoxyadenosine [extracellular space] ⇌ H+ [cytosol] + Deoxyadenosine [cytosol] | several | - | 1195_gene | -
rxn05205_c0: Transport of deoxycytidine, extracellular | H+ [extracellular space] + Deoxycytidine [extracellular space] ⇌ H+ [cytosol] + Deoxycytidine [cytosol] | several | - | 3387_gene | -
rxn05209_c0: Proton sodium antiport | H+ [cytosol] + Na+ [extracellular space] ⇌ H+ [extracellular space] + Na+ [cytosol] | several | - | (1947_gene and 72_gene) or 2494_gene | -
rxn08213_c0: choline transport via proton symport (periplasm) | H+ [extracellular space] + Choline [extracellular space] ⇌ H+ [cytosol] + Choline [cytosol] | several | - | 73_gene | -
rxn09260_c0: sulfite transport via diffusion (extracellular to periplasm) | Sulfite [cytosol] ⇌ Sulfite [extracellular space] | several | - | - | -
rxn05514_c0: calcium transport in/out via proton antiporter | Ca2+ [extracellular space] + H+ [cytosol] → Ca2+ [cytosol] + H+ [extracellular space] | several | 2.A.19.-.- | - | -
rxn05211_c0: Transport of citrate, extracellular | H+ [extracellular space] + Citrate [extracellular space] → H+ [cytosol] + Citrate [cytosol] | several | 2.A.1.6.- | - | - Closed in the default model.
rxn09657_c0: Thiamine transporter | H+ [extracellular space] + Thiamin [extracellular space] → Thiamin [cytosol] + H+ [cytosol] | several | - | - | -
rxn05166_c0: Cobalt-ABC transport | H2O [cytosol] + ATP [cytosol] + Co2+ [extracellular space] → ADP [cytosol] + Phosphate [cytosol] + H+ [cytosol] + Co2+ [cytosol] | several | - | - | -
rxn05297_c0: GLUt2 | L-Glutamate [extracellular space] + H+ [extracellular space] → L-Glutamate [cytosol] + H+ [cytosol] | several | - | - | - Closed in the default model.
rxn05308_c0: Pantothenate reversible transport via proton symport | H+ [extracellular space] + PAN [extracellular space] → H+ [cytosol] + PAN [cytosol] | several | - | - | -

Genes: 2342_gene, 1195_gene, 3387_gene, 1947_gene, 72_gene, 2494_gene, 73_gene